formate assimilation into 5,10-methylenetetrahydrofolate in Granulicatella elegans ATCC 700633
Subsystem of Generated by homology with MetaCyc database (JunGeng/Microbiota-D3), a genome-scale metabolic model of Granulicatella elegans ATCC 700633. It holds 3 reactions and 2 genes.

reaction | equation | compartment | EC | gene rule | PMID
formate--tetrahydrofolate ligase;formate:tetrahydrofolate ligase;formyltetrahydrofolate synthetase;formate:tetrahydropteroylpolyglutamate ligase;formate-tetrahydrofolate ligase | ATP + formate + H4PteGlun <=> ADP + FORMYL-THF-GLU-N + phosphate | system | 6.3.4.3 | WP_006702470.1 | -
methenyl tetrahydrofolate cyclohydrolase;methenyltetrahydrofolate cyclohydrolase;5,10-methenyltetrahydrofolate 5-hydrolase (decyclizing);5,10-methenyl-tetrahydropteroyl-[gamma-Glu] 5-hydrolase (decyclizing) | 5-10-METHENYL-THF-GLU-N + H2O <=> FORMYL-THF-GLU-N + H+ | system | 3.5.4.9 | WP_006702547.1 | -
NADP-dependent methylene tetrahydrofolate dehydrogenase;NADP+-dependent methylenetetrahydrofolate dehydrogenase;NADP-dependent methylenetetrahydrofolate dehydrogenase;5,10-methylenetetrahydrofolate:NADP+ oxidoreductase | (-)CH2H4folate + NADP+ <=> 5-10-METHENYL-THF-GLU-N + NADPH | system | 1.5.1.5 | WP_006702547.1 | -

Genes: WP_006702470.1, WP_006702547.1